# Cardiolipin Biosynthesis CL(i-12:0/14:0/18:2(9Z,11Z)/25:0) (SMP0231006)

Organism: Homo sapiens
Category: Metabolite Pathway / Metabolic

## Reactions among these elements
1. Dihydroxyacetone phosphate + NADH => Glycerol 3-phosphate + NAD; catalysed by Glycerol-3-phosphate dehydrogenase [NAD(+)], cytoplasmic (GPD1)
2. Isododecanoyl-CoA + Glycerol 3-phosphate => Coenzyme A + LysoPA(i-12:0/0:0); catalysed by Glycerol-3-phosphate acyltransferase (GPAM)

## Proteins
Glycerol-3-phosphate dehydrogenase [NAD(+)], cytoplasmic (GPD1, P21695); 1-Acyl-sn-glycerol-3-phosphate acyltransferase epsilon (AGPAT5, Q9NUQ2); Phosphatidate cytidylyltransferase 2 (CDS2, O95674); CDP-diacylglycerol--glycerol-3-phosphate 3-phosphatidyltransferase, mitochondrial (PGS1, Q32NB8); Phosphatidylglycerophosphatase and protein-tyrosine phosphatase 1 (PTPMT1, Q8WUK0); Cardiolipin synthase (CRLS1, Q9UJA2); Glycerol-3-phosphate acyltransferase

## Genes in the diagram
GPAM

## Metabolites
Coenzyme A; Cytidine monophosphate; Cytidine triphosphate; Dihydroxyacetone phosphate; Glycerol 3-phosphate; Hydrogen Ion; Isododecanoyl-CoA; LysoPA(i-12:0/0:0); NAD; NADH; PG(16:0/16:0); Phosphate; Pyrophosphate; Tetradecanoyl-CoA ; Water

## Description
Cardiolipin (CL) is an important component of the inner mitochondrial membrane where it constitutes about 20% of the total lipid composition. It is essential for the optimal function of numerous enzymes that are involved in mitochondrial energy metabolism (Wikipedia). Cardiolipin biosynthesis occurs mainly in the mitochondria, but there also exists an alternative synthesis route for CDP-diacylglycerol that takes place in the endoplasmic reticulum. This second route may supplement this pathway. All membrane-localized enzymes are coloured dark green in the image. First, dihydroxyacetone phosphate (or glycerone phosphate) from glycolysis is used by the cytosolic enzyme glycerol-3-phosphate dehydrogenase [NAD(+)] to synthesize sn-glycerol 3-phosphate. Second, the mitochondrial outer membrane enzyme glycerol-3-phosphate acyltransferase esterifies an acyl-group to the sn-1 position of sn-glycerol 3-phosphate to form 1-acyl-sn-glycerol 3-phosphate (lysophosphatidic acid or LPA). Third, the enzyme 1-acyl-sn-glycerol-3-phosphate acyltransferase converts LPA into phosphatidic acid (PA or 1,2-diacyl-sn-glycerol 3-phosphate) by esterifying an acyl-group to the sn-2 position of the glycerol backbone. PA is then transferred to the inner mitochondrial membrane to continue cardiolipin synthesis. Fourth, magnesium-dependent phosphatidate cytidylyltransferase catalyzes the conversion of PA into CDP-diacylglycerol. Fifth, CDP-diacylglycerol--glycerol-3-phosphate 3-phosphatidyltransferase synthesizes phosphatidylglycerophosphate (PGP). Sixth, phosphatidylglycerophosphatase and protein-tyrosine phosphatase dephosphorylates PGP to form phosphatidylglycerol (PG). Last, cardiolipin synthase catalyzes the synthesis of cardiolipin by transferring a phosphatidyl group from a second CDP-diacylglycerol to PG. It requires a divalent metal cation cofactor.

## References
PMID 16678169, PMID 21173190, PMID 22409430, PMID 18238778, PMID 16460752, PMID 24549054, PMID 7772607, PMID 14702039, PMID 17974005